Urea cycle/amino group metabolism in an organism or community that the file does not name
Subsystem of Automatically generated model for Zebrafish-Brain-wt - Zebrafish-Brain-wt (SimonLammmm/ad-pd-retinoid), a genome-scale metabolic model of an organism or community that the file does not name. It holds 8 reactions.
The model file names no subsystems; reactions are grouped by the subsystem or pathway that their identifiers have in BiGG, VMH, KEGG or MetaCyc, so a group may be only a fragment of its pathway.

reaction | equation | compartment | EC | gene rule | PMID
GLU5Km: ATP:L-glutamate 5-phosphotransferase [mitochondrial inner membrane] | ATP + L-Glutamate => ADP + L-Glutamate 5-phosphate | mitochondrial matrix | 2.7.2.11 | - | -
G5SDym: L-glutamate-5-semialdehyde:NADP+ 5-oxidoreductase (phosphorylating) [mitochondrial inner membrane] | NADPH + H+ + L-Glutamate 5-phosphate => NADP+ + Phosphate + L-Glutamate 5-semialdehyde | mitochondrial matrix | 1.2.1.41 | - | -
ARGN: L-Arginine amidinohydrolase [cytosol] | H2O + L-Arginine => Ornithine + Urea | cytoplasm | 3.5.3.1 | - | -
SARDHm: sarcosine:acceptor oxidoreductase (demethylating) [mitochondria] | FAD + 5,6,7,8-Tetrahydrofolate + Sarcosine => Glycine + 5,10-Methylenetetrahydrofolate + FADH2 | mitochondrial matrix | 1.5.8.4 | - | -
OCBTm: Carbamoyl-phosphate:L-ornithine carbamoyltransferase [mitochondria] | Ornithine + Carbamoyl phosphate => Phosphate + L-Citrulline | mitochondrial matrix | 2.1.3.3 | - | -
SPRMS: S-adenosylmethioninamine:spermidine 3-aminopropyltransferase [cytosol] | Spermidine + S-Adenosylmethioninamine => H+ + 5-Methylthioadenosine + Spermine C10H30N4 | cytoplasm | 2.5.1.22, 2.5.1.16 | - | -
CKc: ATP:creatine N-phosphotransferase [cytosol] | ADP + Pcreat c => ATP + Creat c | cytoplasm | 2.7.3.2 | - | -
CK: ATP:creatine N-phosphotransferase [mitochondrial membrane] | ATP [mitochondrial matrix] + Creat c [cytoplasm] => ADP [mitochondrial matrix] + Pcreat c [cytoplasm] | several | 2.7.3.2 | - | -